One subsystem of AGORA2 Lachnoclostridium nov ERR1022392, a genome-scale metabolic model of Lachnoclostridium nov ERR1022392, version 2.01: 173 reactions and 25 genes (part 1 of 2).
Reactions are grouped by the subsystem they have in other AGORA2 strains.

reaction | equation | compartment | EC | gene rule | PMID
anteisoheptadecanoyl-UDP-glucosyltransferase (monoglucosyl) | 1,2-Dianteisoheptadecanoyl-sn-glycerol + UDPglucose <=> proton + Monoglucosyl-1,2 dianteisoheptadecanoylglycerol + UDP | cytoplasm | - | ERR1022392.contigs.RAST.CDS.760 | -
anteisoheptadecanoyl-UDP-glucosyltransferase (diglucosyl) | Monoglucosyl-1,2 dianteisoheptadecanoylglycerol + UDPglucose <=> Diglucosyl-1,2 dianteisoheptadecanoylglycerol + proton + UDP | cytoplasm | - | ERR1022392.contigs.RAST.CDS.760 | -
14-methyl-hexa-decanoyl-ACP[acyl-carrier-protein] transferase | 14-methyl-hexa-decanoyl-ACP + Coenzyme A <=> acyl carrier protein + fa12coa,Anteiso-C17:0 CoA Anteisoheptadecanoyl-CoA | cytoplasm | 2.3.1.180 | ERR1022392.contigs.RAST.CDS.467 or ERR1022392.contigs.RAST.CDS.2656 or ERR1022392.contigs.RAST.CDS.5373 | -
2-methylbutanoyl-CoA[acyl-carrier-protein] transferase | 2-methylbutanoyl-CoA(4-) + acyl carrier protein <=> 2-methylbutanoyl-ACP,2-methylbutyryl-ACP + Coenzyme A | cytoplasm | 2.3.1.180 | ERR1022392.contigs.RAST.CDS.5373 or ERR1022392.contigs.RAST.CDS.2656 or ERR1022392.contigs.RAST.CDS.467 | -
12-methyl-tetra-decanoyl-ACP[acyl-carrier-protein] transferase | 12-methyl-tetra-decanoyl-ACP + Coenzyme A <=> acyl carrier protein + fa4coa,Anteiso-C15:0 CoA Anteisopentadecanoyl-CoA | cytoplasm | 2.3.1.180 | ERR1022392.contigs.RAST.CDS.467 or ERR1022392.contigs.RAST.CDS.2656 or ERR1022392.contigs.RAST.CDS.5373 | -
2-methylpropionyl-CoA[acyl-carrier-protein] transferase | acyl carrier protein + isobutyryl-CoA(4-) <=> 2-methylpropionyl-ACP,isobutyryl-ACP + Coenzyme A | cytoplasm | 2.3.1.180 | ERR1022392.contigs.RAST.CDS.5373 or ERR1022392.contigs.RAST.CDS.467 or ERR1022392.contigs.RAST.CDS.2656 | -
14-methyl-pentadecanoyl-ACP[acyl-carrier-protein] transferase | 14-methyl-pentadecanoyl-ACP + Coenzyme A <=> acyl carrier protein + fa6coa,Iso-C16:0 CoA Isohexadecanoyl-CoA | cytoplasm | 2.3.1.180 | ERR1022392.contigs.RAST.CDS.5373 or ERR1022392.contigs.RAST.CDS.467 or ERR1022392.contigs.RAST.CDS.2656 | -
15-methyl-hexa-decanoyl-ACP[acyl-carrier-protein] transferase | 15-methyl-hexa-decanoyl-ACP + Coenzyme A <=> acyl carrier protein + fa11coa, Iso-C17:0 CoA Isoheptadecanoyl-CoA | cytoplasm | 2.3.1.180 | ERR1022392.contigs.RAST.CDS.2656 or ERR1022392.contigs.RAST.CDS.467 or ERR1022392.contigs.RAST.CDS.5373 | -
13-methyl-tetra-decanoyl-ACP[acyl-carrier-protein] transferase | 13-methyl-tetra-decanoyl-ACP + Coenzyme A <=> acyl carrier protein + fa3coa,Iso-C15:0 CoA Isopentadecanoyl-CoA | cytoplasm | 2.3.1.180 | ERR1022392.contigs.RAST.CDS.5373 or ERR1022392.contigs.RAST.CDS.2656 or ERR1022392.contigs.RAST.CDS.467 | -
12-methyl-tridecanoyl-ACP[acyl-carrier-protein] transferase | 12-methyl-tridecanoyl-ACP + Coenzyme A <=> acyl carrier protein + fa1coa,Iso-C14:0 CoA Isotetradecanoyl-CoA | cytoplasm | 2.3.1.180 | ERR1022392.contigs.RAST.CDS.2656 or ERR1022392.contigs.RAST.CDS.467 or ERR1022392.contigs.RAST.CDS.5373 | -
3-methylbutanoyl-CoA[acyl-carrier-protein] transferase | acyl carrier protein + Isovaleryl-CoA <=> 3-methylbutanoyl-ACP,isovaleryl-ACP + Coenzyme A | cytoplasm | 2.3.1.180 | ERR1022392.contigs.RAST.CDS.5373 or ERR1022392.contigs.RAST.CDS.467 or ERR1022392.contigs.RAST.CDS.2656 | -
hexadecanoyl-ACP[acyl-carrier-protein] transferase | Coenzyme A + Palmitoyl-ACP (n-C16:0ACP) <=> acyl carrier protein + Palmitoyl-CoA (n-C16:0CoA) | cytoplasm | 2.3.1.180 | ERR1022392.contigs.RAST.CDS.467 or ERR1022392.contigs.RAST.CDS.2656 or ERR1022392.contigs.RAST.CDS.5373 | -
stearyl-ACP[acyl-carrier-protein] transferase | Coenzyme A + Octadecanoyl-ACP (n-C18:0ACP) <=> acyl carrier protein + Stearoyl-CoA (n-C18:0CoA) | cytoplasm | 2.3.1.180 | ERR1022392.contigs.RAST.CDS.467 or ERR1022392.contigs.RAST.CDS.2656 or ERR1022392.contigs.RAST.CDS.5373 | -
tetradecanoyl-ACP[acyl-carrier-protein] transferase | Coenzyme A + Myristoyl-ACP (n-C14:0ACP) <=> acyl carrier protein + Tetradecanoyl-CoA (n-C14:0CoA) | cytoplasm | 2.3.1.180 | ERR1022392.contigs.RAST.CDS.2656 or ERR1022392.contigs.RAST.CDS.467 or ERR1022392.contigs.RAST.CDS.5373 | -
myristoyl-1-acylglycerol-3-phosphate O-acyltransferase | 1-tetradecanoyl-sn-glycerol 3-phosphate + Tetradecanoyl-CoA (n-C14:0CoA) => Coenzyme A + 1,2-ditetradecanoyl-sn-glycerol 3-phosphate | cytoplasm | 2.3.1.51 | ERR1022392.contigs.RAST.CDS.2744 or ERR1022392.contigs.RAST.CDS.4323 | -
CDP-diacylglycerol synthetase (n-C14:0) | CTP + proton + 1,2-ditetradecanoyl-sn-glycerol 3-phosphate => CDP-1,2-ditetradecanoylglycerol + Diphosphate | cytoplasm | 2.7.7.41 | ERR1022392.contigs.RAST.CDS.700 | -
Phosphatidylglycerol synthase (n-C14:0) | CDP-1,2-ditetradecanoylglycerol + Glycerol 3-phosphate => CMP + proton + Phosphatidylglycerophosphate (ditetradecanoyl, n-C14:0) | cytoplasm | 2.7.8.5 | ERR1022392.contigs.RAST.CDS.1350 or ERR1022392.contigs.RAST.CDS.3811 | -
phosphatidylglycerol phosphate phosphatase (n-C14:0) | Water + Phosphatidylglycerophosphate (ditetradecanoyl, n-C14:0) => Phosphatidylglycerol (ditetradecanoyl, n-C14:0) + hydrogenphosphate | cytoplasm | 3.1.3.27 | ERR1022392.contigs.RAST.CDS.5051 | -
myristoyl-cardiolipin synthase | 2 Phosphatidylglycerol (ditetradecanoyl, n-C14:0) <=> cardiolipin (tetratetradecanoyl, n-C14:0) + Glycerol | cytoplasm | 2.7.8.- | ERR1022392.contigs.RAST.CDS.2829 or ERR1022392.contigs.RAST.CDS.1517 | -
palmitoyl-cardiolipin synthase | 2 Phosphatidylglycerol (dihexadecanoyl, n-C16:0) <=> cardiolipin (tetrahexadecanoyl, n-C16:0) + Glycerol | cytoplasm | 2.7.8.- | ERR1022392.contigs.RAST.CDS.1517 or ERR1022392.contigs.RAST.CDS.2829 | -
stearoyl-cardiolipin synthase | 2 Phosphatidylglycerol (dioctadecanoyl, n-C18:0) <=> cardiolipin (tetraoctadecanoyl, n-C18:0) + Glycerol | cytoplasm | 2.7.8.- | ERR1022392.contigs.RAST.CDS.2829 or ERR1022392.contigs.RAST.CDS.1517 | -
anteisopentadecanoyl-cardiolipin synthase | 2 Phosphatidylglycerol (12-methyl-tetradecanoyl, anteiso-C15) <=> cardiolipin (12-methyl-tetradecanoyl, anteiso-C15) + Glycerol | cytoplasm | 2.7.8.- | ERR1022392.contigs.RAST.CDS.1517 or ERR1022392.contigs.RAST.CDS.2829 | -
anteisoheptadecanoyl-cardiolipin synthase | 2 Phosphatidylglycerol (14-methyl-hexadecanoyl, anteiso-C17) <=> cardiolipin (14-methyl-hexadecanoyl, anteiso-C17) + Glycerol | cytoplasm | 2.7.8.- | ERR1022392.contigs.RAST.CDS.2829 or ERR1022392.contigs.RAST.CDS.1517 | -
isotetradecanoyl-cardiolipin synthase | 2 Phosphatidylglycerol (12-methyltridecanoyl, iso-C14) <=> cardiolipin (12-methyl-tridecanoyl, iso-C14) + Glycerol | cytoplasm | 2.7.8.- | ERR1022392.contigs.RAST.CDS.1517 or ERR1022392.contigs.RAST.CDS.2829 | -
isopentadecanoyl-cardiolipin synthase | 2 Phosphatidylglycerol (13-methyltetradecanoyl, iso-C15) <=> cardiolipin (13-methyl-tetradecanoyl, iso-C15) + Glycerol | cytoplasm | 2.7.8.- | ERR1022392.contigs.RAST.CDS.2829 or ERR1022392.contigs.RAST.CDS.1517 | -
isohexadecanoyl-cardiolipin synthase | 2 Phosphatidylglycerol (14-methylpentadecanoyl, iso-C16) <=> cardiolipin (14-methyl-pentadecanoyl, iso-C16) + Glycerol | cytoplasm | 2.7.8.- | ERR1022392.contigs.RAST.CDS.2829 or ERR1022392.contigs.RAST.CDS.1517 | -
isoheptadecanoyl-cardiolipin synthase | 2 Phosphatidylglycerol (15-methyl-hexadecanoyl, iso-C17) <=> cardiolipin (15-methyl-hexadecanoyl, iso-C17) + Glycerol | cytoplasm | 2.7.8.- | ERR1022392.contigs.RAST.CDS.2829 or ERR1022392.contigs.RAST.CDS.1517 | -
Glycerol dehydrogenase | Glycerol + Nicotinamide adenine dinucleotide => glycerone + proton + Nicotinamide adenine dinucleotide - reduced | cytoplasm | 1.1.1.6 | ERR1022392.contigs.RAST.CDS.206 or ERR1022392.contigs.RAST.CDS.3572 | -
Glycerol Kinase | ATP + Glycerol => ADP + Glycerol 3-phosphate + proton | cytoplasm | 2.7.1.30 | ERR1022392.contigs.RAST.CDS.982 | -
glycerol-3-phosphate acyltransferase (C12:0) | Dodecanoyl-ACP (n-C12:0ACP) + Glycerol 3-phosphate => 1-acyl-sn-glycerol 3-phosphate(2-) + acyl carrier protein | cytoplasm | 2.3.1.15 | ERR1022392.contigs.RAST.CDS.3678 and (ERR1022392.contigs.RAST.CDS.3665 or ERR1022392.contigs.RAST.CDS.761) | -
1-tetradecanoyl-sn-glycerol 3-phosphate O-acyltransferase (n-C12:0) | 1-acyl-sn-glycerol 3-phosphate(2-) + Dodecanoyl-ACP (n-C12:0ACP) => acyl carrier protein + 1,2-didodecanoyl-sn-glycerol 3-phosphate | cytoplasm | 2.3.1.51 | ERR1022392.contigs.RAST.CDS.4323 or ERR1022392.contigs.RAST.CDS.2744 | -
CDP-diacylglycerol synthetase (n-C12:0) | CTP + proton + 1,2-didodecanoyl-sn-glycerol 3-phosphate => CDP-1,2-didodecanoylglycerol + Diphosphate | cytoplasm | 2.7.7.41 | ERR1022392.contigs.RAST.CDS.700 | -
Phosphatidylglycerol synthase (n-C12:0) | CDP-1,2-didodecanoylglycerol + Glycerol 3-phosphate => CMP + proton + Phosphatidylglycerophosphate (didodecanoyl, n-C12:0) | cytoplasm | 2.7.8.5 | ERR1022392.contigs.RAST.CDS.3811 or ERR1022392.contigs.RAST.CDS.1350 | -
phosphatidylglycerol phosphate phosphatase (n-C14:0) | Water + Phosphatidylglycerophosphate (didodecanoyl, n-C12:0) => Phosphatidylglycerol (didodecanoyl, n-C12:0) + hydrogenphosphate | cytoplasm | 3.1.3.27 | ERR1022392.contigs.RAST.CDS.5051 | -
Phosphatidylserine syntase (n-C12:0) | CDP-1,2-didodecanoylglycerol + L-serine => CMP + proton + phosphatidylserine (didodecanoyl, n-C12:0) | cytoplasm | 2.7.8.8 | ERR1022392.contigs.RAST.CDS.2691 | -
Phosphatidylserine decarboxylase (n-C12:0) | proton + phosphatidylserine (didodecanoyl, n-C12:0) => Carbon dioxide + phosphatidylethanolamine (didodecanoyl, n-C12:0) | cytoplasm | 4.1.1.65 | ERR1022392.contigs.RAST.CDS.2690 | -
Lysophospholipase L1 (2-acylglycerophosphotidate, n-C12:0) | 1-acyl-sn-glycerol 3-phosphate(2-) + Water => laurate + Glycerol 3-phosphate + proton | cytoplasm | 3.1.1.5 | ERR1022392.contigs.RAST.CDS.830 | -
glycerol-3-phosphate acyltransferase (C14:0) | Glycerol 3-phosphate + Myristoyl-ACP (n-C14:0ACP) => 1-tetradecanoyl-sn-glycerol 3-phosphate + acyl carrier protein | cytoplasm | 2.3.1.15 | (ERR1022392.contigs.RAST.CDS.3665 or ERR1022392.contigs.RAST.CDS.761) and ERR1022392.contigs.RAST.CDS.3678 | -
1-tetradecanoyl-sn-glycerol 3-phosphate O-acyltransferase (n-C14:0) | 1-tetradecanoyl-sn-glycerol 3-phosphate + Myristoyl-ACP (n-C14:0ACP) => acyl carrier protein + 1,2-ditetradecanoyl-sn-glycerol 3-phosphate | cytoplasm | 2.3.1.51 | ERR1022392.contigs.RAST.CDS.2744 or ERR1022392.contigs.RAST.CDS.4323 | -
Lysophospholipase L1 (2-acylglycerophosphotidate, n-C14:0) | 1-tetradecanoyl-sn-glycerol 3-phosphate + Water => Glycerol 3-phosphate + proton + tetradecanoate (n-C14:0) | cytoplasm | 3.1.1.5 | ERR1022392.contigs.RAST.CDS.830 | -
glycerol-3-phosphate acyltransferase (C14:1) | Glycerol 3-phosphate + cis-tetradec-7-enoyl-[acyl-carrier protein] (n-C14:1) => 1-tetradec-7-enoyl-sn-glycerol 3-phosphate + acyl carrier protein | cytoplasm | 2.3.1.15 | ERR1022392.contigs.RAST.CDS.3678 and (ERR1022392.contigs.RAST.CDS.3665 or ERR1022392.contigs.RAST.CDS.761) | -
1-tetradec-7-enoyl-sn-glycerol 3-phosphate O-acyltransferase (n-C14:1) | 1-tetradec-7-enoyl-sn-glycerol 3-phosphate + cis-tetradec-7-enoyl-[acyl-carrier protein] (n-C14:1) => acyl carrier protein + 1,2-ditetradec-7-enoyl-sn-glycerol 3-phosphate | cytoplasm | 2.3.1.51 | ERR1022392.contigs.RAST.CDS.2744 or ERR1022392.contigs.RAST.CDS.4323 | -
CDP-diacylglycerol synthetase (n-C14:1) | CTP + proton + 1,2-ditetradec-7-enoyl-sn-glycerol 3-phosphate => CDP-1,2-ditetradec-7-enoylglycerol + Diphosphate | cytoplasm | 2.7.7.41 | ERR1022392.contigs.RAST.CDS.700 | -
Phosphatidylglycerol synthase (n-C14:1) | CDP-1,2-ditetradec-7-enoylglycerol + Glycerol 3-phosphate => CMP + proton + Phosphatidylglycerophosphate (ditetradec-7-enoyl, n-C14:1) | cytoplasm | 2.7.8.5 | ERR1022392.contigs.RAST.CDS.1350 or ERR1022392.contigs.RAST.CDS.3811 | -
phosphatidylglycerol phosphate phosphatase (n-C14:1) | Water + Phosphatidylglycerophosphate (ditetradec-7-enoyl, n-C14:1) => Phosphatidylglycerol (ditetradec-7-enoyl, n-C14:1) + hydrogenphosphate | cytoplasm | 3.1.3.27 | ERR1022392.contigs.RAST.CDS.5051 | -
Phosphatidylserine syntase (n-C14:1) | CDP-1,2-ditetradec-7-enoylglycerol + L-serine => CMP + proton + phosphatidylserine (ditetradec-7-enoyl, n-C14:1) | cytoplasm | 2.7.8.8 | ERR1022392.contigs.RAST.CDS.2691 | -
Phosphatidylserine decarboxylase (n-C14:1) | proton + phosphatidylserine (ditetradec-7-enoyl, n-C14:1) => Carbon dioxide + phosphatidylethanolamine (ditetradec-7-enoyl, n-C14:1) | cytoplasm | 4.1.1.65 | ERR1022392.contigs.RAST.CDS.2690 | -
Lysophospholipase L1 (2-acylglycerophosphotidate, n-C14:1) | 1-tetradec-7-enoyl-sn-glycerol 3-phosphate + Water => Glycerol 3-phosphate + proton + tetradecenoate (n-C14:1) | cytoplasm | 3.1.1.5 | ERR1022392.contigs.RAST.CDS.830 | -
glycerol-3-phosphate acyltransferase (C16:0) | Glycerol 3-phosphate + Palmitoyl-ACP (n-C16:0ACP) => 1-hexadecanoyl-sn-glycerol 3-phosphate + acyl carrier protein | cytoplasm | 2.3.1.15 | (ERR1022392.contigs.RAST.CDS.3665 or ERR1022392.contigs.RAST.CDS.761) and ERR1022392.contigs.RAST.CDS.3678 | -
palmitoyl-1-acylglycerol-3-phosphate O-acyltransferase | 1-hexadecanoyl-sn-glycerol 3-phosphate + Palmitoyl-CoA (n-C16:0CoA) => Coenzyme A + 1,2-dihexadecanoyl-sn-glycerol 3-phosphate | cytoplasm | 2.3.1.51 | ERR1022392.contigs.RAST.CDS.2744 or ERR1022392.contigs.RAST.CDS.4323 | -
CDP-diacylglycerol synthetase (n-C16:0) | CTP + proton + 1,2-dihexadecanoyl-sn-glycerol 3-phosphate => CDP-1,2-dihexadecanoylglycerol + Diphosphate | cytoplasm | 2.7.7.41 | ERR1022392.contigs.RAST.CDS.700 | -
Phosphatidylglycerol synthase (n-C16:0) | CDP-1,2-dihexadecanoylglycerol + Glycerol 3-phosphate => CMP + proton + Phosphatidylglycerophosphate (dihexadecanoyl, n-C16:0) | cytoplasm | 2.7.8.5 | ERR1022392.contigs.RAST.CDS.3811 or ERR1022392.contigs.RAST.CDS.1350 | -
phosphatidylglycerol phosphate phosphatase (n-C16:0) | Water + Phosphatidylglycerophosphate (dihexadecanoyl, n-C16:0) => Phosphatidylglycerol (dihexadecanoyl, n-C16:0) + hydrogenphosphate | cytoplasm | 3.1.3.27 | ERR1022392.contigs.RAST.CDS.5051 | -
Phosphatidylserine syntase (n-C16:0) | CDP-1,2-dihexadecanoylglycerol + L-serine => CMP + proton + phosphatidylserine (dihexadecanoyl, n-C16:0) | cytoplasm | 2.7.8.8 | ERR1022392.contigs.RAST.CDS.2691 | -
Phosphatidylserine decarboxylase (n-C16:0) | proton + phosphatidylserine (dihexadecanoyl, n-C16:0) => Carbon dioxide + phosphatidylethanolamine (dihexadecanoyl, n-C16:0) | cytoplasm | 4.1.1.65 | ERR1022392.contigs.RAST.CDS.2690 | -
1-hexadecanoyl-sn-glycerol 3-phosphate O-acyltransferase (n-C16:0) | 1-hexadecanoyl-sn-glycerol 3-phosphate + Palmitoyl-ACP (n-C16:0ACP) => acyl carrier protein + 1,2-dihexadecanoyl-sn-glycerol 3-phosphate | cytoplasm | 2.3.1.51 | ERR1022392.contigs.RAST.CDS.4323 or ERR1022392.contigs.RAST.CDS.2744 | -
Lysophospholipase L1 (2-acylglycerophosphotidate, n-C16:0) | 1-hexadecanoyl-sn-glycerol 3-phosphate + Water => Glycerol 3-phosphate + proton + Hexadecanoate (n-C16:0) | cytoplasm | 3.1.1.5 | ERR1022392.contigs.RAST.CDS.830 | -
glycerol-3-phosphate acyltransferase (C16:1) | Glycerol 3-phosphate + cis-hexadec-9-enoyl-[acyl-carrier protein] (n-C16:1) => 1-hexadec-9-enoyl-sn-glycerol 3-phosphate + acyl carrier protein | cytoplasm | 2.3.1.15 | ERR1022392.contigs.RAST.CDS.3678 and (ERR1022392.contigs.RAST.CDS.3665 or ERR1022392.contigs.RAST.CDS.761) | -
1-hexadec-7-enoyl-sn-glycerol 3-phosphate O-acyltransferase (n-C16:1) | 1-hexadec-9-enoyl-sn-glycerol 3-phosphate + cis-hexadec-9-enoyl-[acyl-carrier protein] (n-C16:1) => acyl carrier protein + 1,2-dihexadec-9-enoyl-sn-glycerol 3-phosphate | cytoplasm | 2.3.1.51 | ERR1022392.contigs.RAST.CDS.4323 or ERR1022392.contigs.RAST.CDS.2744 | -
CDP-diacylglycerol synthetase (n-C16:1) | CTP + proton + 1,2-dihexadec-9-enoyl-sn-glycerol 3-phosphate => CDP-1,2-dihexadec-9-enoylglycerol + Diphosphate | cytoplasm | 2.7.7.41 | ERR1022392.contigs.RAST.CDS.700 | -
Phosphatidylglycerol synthase (n-C16:1) | CDP-1,2-dihexadec-9-enoylglycerol + Glycerol 3-phosphate => CMP + proton + Phosphatidylglycerophosphate (dihexadec-9-enoyl, n-C16:1) | cytoplasm | 2.7.8.5 | ERR1022392.contigs.RAST.CDS.3811 or ERR1022392.contigs.RAST.CDS.1350 | -
phosphatidylglycerol phosphate phosphatase (n-C16:1) | Water + Phosphatidylglycerophosphate (dihexadec-9-enoyl, n-C16:1) => Phosphatidylglycerol (dihexadec-9-enoyl, n-C16:1) + hydrogenphosphate | cytoplasm | 3.1.3.27 | ERR1022392.contigs.RAST.CDS.5051 | -
Phosphatidylserine syntase (n-C16:1) | CDP-1,2-dihexadec-9-enoylglycerol + L-serine => CMP + proton + phosphatidylserine (dihexadec-9-enoyl, n-C16:1) | cytoplasm | 2.7.8.8 | ERR1022392.contigs.RAST.CDS.2691 | -
Phosphatidylserine decarboxylase (n-C16:1) | proton + phosphatidylserine (dihexadec-9-enoyl, n-C16:1) => Carbon dioxide + phosphatidylethanolamine (dihexadec-9enoyl, n-C16:1) | cytoplasm | 4.1.1.65 | ERR1022392.contigs.RAST.CDS.2690 | -
Lysophospholipase L1 (2-acylglycerophosphotidate, n-C16:1) | 1-hexadec-9-enoyl-sn-glycerol 3-phosphate + Water => Glycerol 3-phosphate + proton + Hexadecenoate (n-C16:1) | cytoplasm | 3.1.1.5 | ERR1022392.contigs.RAST.CDS.830 | -
glycerol-3-phosphate acyltransferase (C18:0) | Glycerol 3-phosphate + Octadecanoyl-ACP (n-C18:0ACP) => 1-octadecanoyl-sn-glycerol 3-phosphate + acyl carrier protein | cytoplasm | 2.3.1.15 | ERR1022392.contigs.RAST.CDS.3678 and (ERR1022392.contigs.RAST.CDS.761 or ERR1022392.contigs.RAST.CDS.3665) | -
stearoyl-1-acylglycerol-3-phosphate O-acyltransferase | 1-octadecanoyl-sn-glycerol 3-phosphate + Stearoyl-CoA (n-C18:0CoA) => Coenzyme A + 1,2-dioctadecanoyl-sn-glycerol 3-phosphate | cytoplasm | 2.3.1.51 | ERR1022392.contigs.RAST.CDS.4323 or ERR1022392.contigs.RAST.CDS.2744 | -
CDP-diacylglycerol synthetase (n-C18:0) | CTP + proton + 1,2-dioctadecanoyl-sn-glycerol 3-phosphate => CDP-1,2-dioctadecanoylglycerol + Diphosphate | cytoplasm | 2.7.7.41 | ERR1022392.contigs.RAST.CDS.700 | -
Phosphatidylglycerol synthase (n-C18:0) | CDP-1,2-dioctadecanoylglycerol + Glycerol 3-phosphate => CMP + proton + Phosphatidylglycerophosphate (dioctadecanoyl, n-C18:0) | cytoplasm | 2.7.8.5 | ERR1022392.contigs.RAST.CDS.3811 or ERR1022392.contigs.RAST.CDS.1350 | -
phosphatidylglycerol phosphate phosphatase (n-C18:0) | Water + Phosphatidylglycerophosphate (dioctadecanoyl, n-C18:0) => Phosphatidylglycerol (dioctadecanoyl, n-C18:0) + hydrogenphosphate | cytoplasm | 3.1.3.27 | ERR1022392.contigs.RAST.CDS.5051 | -
Phosphatidylserine syntase (n-C18:0) | CDP-1,2-dioctadecanoylglycerol + L-serine => CMP + proton + phosphatidylserine (dioctadecanoyl, n-C18:0) | cytoplasm | 2.7.8.8 | ERR1022392.contigs.RAST.CDS.2691 | -
Phosphatidylserine decarboxylase (n-C18:0) | proton + phosphatidylserine (dioctadecanoyl, n-C18:0) => Carbon dioxide + phosphatidylethanolamine (dioctadecanoyl, n-C18:0) | cytoplasm | 4.1.1.65 | ERR1022392.contigs.RAST.CDS.2690 | -
1-octadecanoyl-sn-glycerol 3-phosphate O-acyltransferase (n-C18:0) | 1-octadecanoyl-sn-glycerol 3-phosphate + Octadecanoyl-ACP (n-C18:0ACP) => acyl carrier protein + 1,2-dioctadecanoyl-sn-glycerol 3-phosphate | cytoplasm | 2.3.1.51 | ERR1022392.contigs.RAST.CDS.4323 or ERR1022392.contigs.RAST.CDS.2744 | -
Lysophospholipase L1 (2-acylglycerophosphotidate, n-C18:0) | 1-octadecanoyl-sn-glycerol 3-phosphate + Water => Glycerol 3-phosphate + proton + octadecanoate (n-C18:0) | cytoplasm | 3.1.1.5 | ERR1022392.contigs.RAST.CDS.830 | -
glycerol-3-phosphate acyltransferase (C18:1) | Glycerol 3-phosphate + cis-octadec-11-enoyl-[acyl-carrier protein] (n-C18:1) => 1-octadec-11-enoyl-sn-glycerol 3-phosphate + acyl carrier protein | cytoplasm | 2.3.1.15 | ERR1022392.contigs.RAST.CDS.3678 and (ERR1022392.contigs.RAST.CDS.761 or ERR1022392.contigs.RAST.CDS.3665) | -
1-octadec-7-enoyl-sn-glycerol 3-phosphate O-acyltransferase (n-C18:1) | 1-octadec-11-enoyl-sn-glycerol 3-phosphate + cis-octadec-11-enoyl-[acyl-carrier protein] (n-C18:1) => acyl carrier protein + 1,2-dioctadec-11-enoyl-sn-glycerol 3-phosphate | cytoplasm | 2.3.1.51 | ERR1022392.contigs.RAST.CDS.2744 or ERR1022392.contigs.RAST.CDS.4323 | -
CDP-diacylglycerol synthetase (n-C18:1) | CTP + proton + 1,2-dioctadec-11-enoyl-sn-glycerol 3-phosphate => CDP-1,2-dioctadec-11-enoylglycerol + Diphosphate | cytoplasm | 2.7.7.41 | ERR1022392.contigs.RAST.CDS.700 | -
Phosphatidylglycerol synthase (n-C18:1) | CDP-1,2-dioctadec-11-enoylglycerol + Glycerol 3-phosphate => CMP + proton + Phosphatidylglycerophosphate (dioctadec-11-enoyl, n-C18:1) | cytoplasm | 2.7.8.5 | ERR1022392.contigs.RAST.CDS.1350 or ERR1022392.contigs.RAST.CDS.3811 | -
phosphatidylglycerol phosphate phosphatase (n-C18:1) | Water + Phosphatidylglycerophosphate (dioctadec-11-enoyl, n-C18:1) => Phosphatidylglycerol (dioctadec-11-enoyl, n-C18:1) + hydrogenphosphate | cytoplasm | 3.1.3.27 | ERR1022392.contigs.RAST.CDS.5051 | -
Phosphatidylserine syntase (n-C18:1) | CDP-1,2-dioctadec-11-enoylglycerol + L-serine => CMP + proton + phosphatidylserine (dioctadec-11-enoyl, n-C18:1) | cytoplasm | 2.7.8.8 | ERR1022392.contigs.RAST.CDS.2691 | -
Phosphatidylserine decarboxylase (n-C18:1) | proton + phosphatidylserine (dioctadec-11-enoyl, n-C18:1) => Carbon dioxide + phosphatidylethanolamine (dioctadec-11-enoyl, n-C18:1) | cytoplasm | 4.1.1.65 | ERR1022392.contigs.RAST.CDS.2690 | -
Lysophospholipase L1 (2-acylglycerophosphotidate, n-C18:1) | 1-octadec-11-enoyl-sn-glycerol 3-phosphate + Water => Glycerol 3-phosphate + proton + octadecenoate (n-C18:1) | cytoplasm | 3.1.1.5 | ERR1022392.contigs.RAST.CDS.830 | -
anteisopentadecanoyl-glycerol-3-phosphate O-acyltransferase | fa4coa,Anteiso-C15:0 CoA Anteisopentadecanoyl-CoA + Glycerol 3-phosphate + proton => 1-anteisopentadecanoyl-sn-glycerol 3-phosphate (12-methyl-tetradecanoyl, anteiso-C15) + Coenzyme A | cytoplasm | 2.3.1.15 | ERR1022392.contigs.RAST.CDS.3678 and (ERR1022392.contigs.RAST.CDS.3665 or ERR1022392.contigs.RAST.CDS.761) | -
anteisopentadecanoyl-1-acylglycerol-3-phosphate O-acyltransferase | 1-anteisopentadecanoyl-sn-glycerol 3-phosphate (12-methyl-tetradecanoyl, anteiso-C15) + fa4coa,Anteiso-C15:0 CoA Anteisopentadecanoyl-CoA => Coenzyme A + proton + 1,2-dianteisopentadecanoyl-sn-glycerol 3-phosphate (12-methyl-tetradecanoyl, anteiso-C15) | cytoplasm | 2.3.1.51 | ERR1022392.contigs.RAST.CDS.4323 or ERR1022392.contigs.RAST.CDS.2744 | -
anteisopentadecanoyl-phosphatidate cytidylyltransferase | CTP + proton + 1,2-dianteisopentadecanoyl-sn-glycerol 3-phosphate (12-methyl-tetradecanoyl, anteiso-C15) => CDP-1,2-dianteisopentadecanoylglycerol (12-methyl-tetradecanoyl, anteiso-C15) + Diphosphate | cytoplasm | 2.7.7.41 | ERR1022392.contigs.RAST.CDS.700 | -
anteisopentadecanoyl-CDPdiacylglycerolsn-glycerol-3-phosphate 3-phosphatidyltransferase | CDP-1,2-dianteisopentadecanoylglycerol (12-methyl-tetradecanoyl, anteiso-C15) + Glycerol 3-phosphate => CMP + proton + Phosphatidylglycerophosphate (12-methyl-tetradecanoyl, anteiso-C15) | cytoplasm | 2.7.8.5 | ERR1022392.contigs.RAST.CDS.3811 or ERR1022392.contigs.RAST.CDS.1350 | -
anteisopentadecanoyl-Phosphatidylglycerophosphate phosphohydrolase | Water + Phosphatidylglycerophosphate (12-methyl-tetradecanoyl, anteiso-C15) => Phosphatidylglycerol (12-methyl-tetradecanoyl, anteiso-C15) + hydrogenphosphate | cytoplasm | 3.1.3.27 | ERR1022392.contigs.RAST.CDS.5051 | -
anteisopentadecanoyl-CDPdiacylglycerol-serine O-phosphatidyltransferase | CDP-1,2-dianteisopentadecanoylglycerol (12-methyl-tetradecanoyl, anteiso-C15) + L-serine => CMP + proton + Phosphatidylserine (12-methyl-tetradecanoyl, anteiso-C15) | cytoplasm | 2.7.8.8 | ERR1022392.contigs.RAST.CDS.2691 | -

Subsystem: Glycerophospholipid metabolism